De Novo Triacylglycerol Biosynthesis TG(20:0/20:2(11Z,14Z)/20:0) (SMP0033806, PW034708)

Organism: Homo sapiens
Category: Metabolic

Summary:
A triglyceride (TG, triacylglycerol, TAG, or triacylglyceride) is an ester derived from glycerol and three fatty acids. Triglycerides are the main constituents of body fat in humans and other animals, as well as vegetable fat. They are also present in the blood to enable the bidirectional transference of adipose fat and blood glucose from the liver, and are a major component of human skin oils. (Wikipedia) De novo biosynthesis of triglycerides is also known as the phosphatidic acid pathway, and it is mainly associated with the liver and adipose tissue. All membrane-localized enzymes are coloured dark green in the image. First, dihydroxyacetone phosphate (or glycerone phosphate) from glycolysis is used by the cytosolic enzyme glycerol-3-phosphate dehydrogenase [NAD(+)] to synthesize sn-glycerol 3-phosphate. Second, the mitochondrial outer membrane enzyme glycerol-3-phosphate acyltransferase esterifies an acyl-group to the sn-1 position of sn-glycerol 3-phosphate to form 1-acyl-sn-glycerol 3-phosphate (lysophosphatidic acid or LPA). The next three steps are localized to the endoplasmic reticulum membrane. The enzyme 1-acyl-sn-glycerol-3-phosphate acyltransferase converts LPA into phosphatidic acid (1,2-diacyl-sn-glycerol 3-phosphate) by esterifying an acyl-group to the sn-2 position of the glycerol backbone. Next, magnesium-dependent phosphatidate phosphatase catalyzes the conversion of phosphatidic acid into diacylglycerol. Last, the enzyme diacylglycerol O-acyltransferase synthesizes triacylglycerol from diacylglycerol and a fatty acyl-CoA.

Proteins:
Glycerol-3-phosphate acyltransferase 1, mitochondrial (GPAM, Q9HCL2); Glycerol-3-phosphate dehydrogenase [NAD(+)], cytoplasmic (GPD1, P21695); 1-acyl-sn-glycerol-3-phosphate acyltransferase alpha (AGPAT1, Q99943); Diacylglycerol O-acyltransferase 1 (DGAT1, O75907); Phosphatidate phosphatase LPIN1 (LPIN1, Q14693)

Metabolites:
Coenzyme A; DG(20:0/20:2(11Z,14Z)/0:0); Dihydroxyacetone phosphate; Eicosadienoyl-CoA; Eicosanoyl-CoA; Glycerol 3-phosphate; Hydrogen Ion; LPA(20:0/0:0); NAD; NADH; PA(20:0/20:2(11Z,14Z)); Phosphate; TG(20:0/20:2(11Z,14Z)/20:0); Water

Reactions and transport:
1. NADH + Dihydroxyacetone phosphate + Hydrogen Ion => NAD + Glycerol 3-phosphate; catalyst: Glycerol-3-phosphate dehydrogenase [NAD(+)], cytoplasmic (GPD1)
2. Eicosanoyl-CoA + Glycerol 3-phosphate => Coenzyme A + LPA(20:0/0:0); catalyst: Glycerol-3-phosphate acyltransferase 1, mitochondrial (GPAM)
3. LPA(20:0/0:0) + Eicosadienoyl-CoA => Coenzyme A + PA(20:0/20:2(11Z,14Z)); catalyst: 1-acyl-sn-glycerol-3-phosphate acyltransferase alpha (AGPAT1)
4. Water + PA(20:0/20:2(11Z,14Z)) => DG(20:0/20:2(11Z,14Z)/0:0) + Phosphate; catalyst: Phosphatidate phosphatase LPIN1 (LPIN1)
5. DG(20:0/20:2(11Z,14Z)/0:0) + Eicosanoyl-CoA => Coenzyme A + TG(20:0/20:2(11Z,14Z)/20:0); catalyst: Diacylglycerol O-acyltransferase 1 (DGAT1)

Linked pathways:
Glycolysis via Dihydroxyacetone phosphate

References:
PMID 18238778, PMID 21873652, PMID 16214399, PMID 8944226, PMID 24549054, PMID 7772607, PMID 14702039, PMID 17974005